Pathway: Carbon metabolism - Delftia lacustris
KEGG pathway dla01200
Organism: Delftia lacustris (Prokaryotes > Bacteria > Betaproteobacteria > Delftia)
Derived from the reference map by orthology, which does not show that the pathway is active here.
Class: Pathway map

Carbon metabolism is the most basic aspect of life. This map presents an overall view of central carbon metabolism, where the number of carbons is shown for each compound denoted by a circle, excluding a cofactor (CoA, CoM, THF, or THMPT) that is replaced by an asterisk. The map contains carbon utilization pathways of glycolysis (map00010), pentose phosphate pathway (map00030), and citrate cycle (map00020), and six known carbon fixation pathways (map00710 and map00720) as well as some pathways of methane metabolism (map00680). The six carbon fixation pathways are: (1) reductive pentose phosphate cycle (Calvin cycle) in plants and cyanobacteria that perform oxygenic photosynthesis, (2) reductive citrate cycle in photosynthetic green sulfur bacteria and some chemolithoautotrophs, (3) 3-hydroxypropionate bi-cycle in photosynthetic green nonsulfur bacteria, two variants of 4-hydroxybutyrate pathways in Crenarchaeota called (4) hydroxypropionate-hydroxybutyrate cycle and (5) dicarboxylate-hydroxybutyrate cycle, and (6) reductive acetyl-CoA pathway in methanogenic bacteria.

## Citrate cycle (TCA cycle, Krebs cycle) (module M00009, complete in this genome)
1) Acetyl-CoA + Oxaloacetate <=> Citrate. Citrate + CoA <=> Acetyl-CoA + H2O + Oxaloacetate (R00351, EC 2.3.3.1, 2.3.3.5). Catalysed by citrate synthase: I6G47_12095, I6G47_20650, I6G47_31535; 2-methylcitrate synthase: prpC (I6G47_26355).
2) Citrate => Isocitrate. Citrate <=> cis-Aconitate + H2O (R01325, EC 4.2.1.3). Catalysed by aconitate hydratase: I6G47_12015; aconitate hydratase 2 / 2-methylisocitrate dehydratase: acnB (I6G47_12040). Then: Isocitrate <=> cis-Aconitate + H2O (R01900, EC 4.2.1.3). Catalysed by aconitate hydratase: I6G47_12015; aconitate hydratase 2 / 2-methylisocitrate dehydratase: acnB. Alternatively: Citrate <=> Isocitrate (R01324, EC 4.2.1.3). Catalysed by aconitate hydratase: I6G47_12015; aconitate hydratase 2 / 2-methylisocitrate dehydratase: acnB.
3) Isocitrate => 2-Oxoglutarate. Isocitrate + NADP+ <=> Oxalosuccinate + NADPH + H+ (R01899, EC 1.1.1.42). Catalysed by isocitrate dehydrogenase: icd (I6G47_05820), I6G47_05900. Then: Oxalosuccinate <=> 2-Oxoglutarate + CO2 (R00268, EC 1.1.1.42). Catalysed by isocitrate dehydrogenase: icd, I6G47_05900. Alternatively: Isocitrate + NADP+ <=> 2-Oxoglutarate + CO2 + NADPH + H+ (R00267, EC 1.1.1.42). Catalysed by isocitrate dehydrogenase: icd, I6G47_05900.
4) 2-Oxoglutarate + Enzyme N6-(lipoyl)lysine => [Dihydrolipoyllysine-residue succinyltransferase] S-succinyldihydrolipoyllysine. 2-Oxoglutarate + Thiamin diphosphate <=> 3-Carboxy-1-hydroxypropyl-ThPP + CO2 (R00621, EC 1.2.4.2). Catalysed by 2-oxoglutarate dehydrogenase E1 component: I6G47_06525. Then: 3-Carboxy-1-hydroxypropyl-ThPP + Enzyme N6-(lipoyl)lysine <=> [Dihydrolipoyllysine-residue succinyltransferase] S-succinyldihydrolipoyllysine + Thiamin diphosphate (R03316, EC 1.2.4.2). Catalysed by 2-oxoglutarate dehydrogenase E1 component: I6G47_06525. Alternatively: 2-Oxoglutarate + Enzyme N6-(lipoyl)lysine <=> [Dihydrolipoyllysine-residue succinyltransferase] S-succinyldihydrolipoyllysine + CO2 (R01700, EC 1.2.4.2). Catalysed by 2-oxoglutarate dehydrogenase E1 component: I6G47_06525.
5) [Dihydrolipoyllysine-residue succinyltransferase] S-succinyldihydrolipoyllysine => Succinyl-CoA + Enzyme N6-(dihydrolipoyl)lysine. Succinyl-CoA + Enzyme N6-(dihydrolipoyl)lysine <=> CoA + [Dihydrolipoyllysine-residue succinyltransferase] S-succinyldihydrolipoyllysine (R02570, EC 2.3.1.61). Catalysed by 2-oxoglutarate dehydrogenase E2 component (dihydrolipoamide succinyltransferase): odhB (I6G47_06520).
6) Enzyme N6-(dihydrolipoyl)lysine => Enzyme N6-(lipoyl)lysine. Enzyme N6-(dihydrolipoyl)lysine + NAD+ <=> Enzyme N6-(lipoyl)lysine + NADH + H+ (R07618, EC 1.8.1.4). Catalysed by dihydrolipoyl dehydrogenase: I6G47_04040, lpdA (I6G47_04260), lpdA (I6G47_06515).
7) Succinyl-CoA <=> Succinate. ATP + Succinate + CoA <=> ADP + Orthophosphate + Succinyl-CoA (R00405, EC 6.2.1.5). Catalysed by succinyl-CoA synthetase alpha subunit: sucD (I6G47_20285); succinyl-CoA synthetase beta subunit: sucC (I6G47_20280). Alternatively: Succinyl-CoA + Acetate <=> Acetyl-CoA + Succinate (R10343, EC 2.8.3.18). Catalysed by succinyl-CoA:acetate CoA-transferase: I6G47_22105.
8) Succinate <=> Fumarate. Quinone + Succinate <=> Hydroquinone + Fumarate (R02164, EC 1.3.5.1). Catalysed by succinate dehydrogenase flavoprotein subunit: I6G47_12080; succinate dehydrogenase iron-sulfur subunit: I6G47_12085; succinate dehydrogenase cytochrome b subunit: sdhC (I6G47_12070); succinate dehydrogenase membrane anchor subunit: sdhD (I6G47_12075).
9) Fumarate <=> (S)-Malate. (S)-Malate <=> Fumarate + H2O (R01082, EC 4.2.1.2). Catalysed by fumarate hydratase, class I: I6G47_10535; fumarate hydratase, class II: fumC (I6G47_10530), I6G47_17475.
10) (S)-Malate <=> Oxaloacetate. (S)-Malate + NAD+ <=> Oxaloacetate + NADH + H+ (R00342, EC 1.1.1.37). Catalysed by malate dehydrogenase: I6G47_12060.

## Glycolysis, core module involving three-carbon compounds (module M00002, complete in this genome)
1) Glycerone phosphate <=> D-Glyceraldehyde 3-phosphate. D-Glyceraldehyde 3-phosphate <=> Glycerone phosphate (R01015, EC 5.3.1.1). Catalysed by triosephosphate isomerase (TIM): I6G47_30110.
2) D-Glyceraldehyde 3-phosphate <=> 3-Phospho-D-glyceroyl phosphate. D-Glyceraldehyde 3-phosphate + Orthophosphate + NAD+ <=> 3-Phospho-D-glyceroyl phosphate + NADH + H+ (R01061, EC 1.2.1.12). Catalysed by glyceraldehyde 3-phosphate dehydrogenase (phosphorylating): gap (I6G47_19950).
3) 3-Phospho-D-glyceroyl phosphate <=> 3-Phospho-D-glycerate. ATP + 3-Phospho-D-glycerate <=> ADP + 3-Phospho-D-glyceroyl phosphate (R01512, EC 2.7.2.3). Catalysed by phosphoglycerate kinase: I6G47_20490.
4) 3-Phospho-D-glycerate <=> 2-Phospho-D-glycerate. 2-Phospho-D-glycerate <=> 3-Phospho-D-glycerate (R01518, EC 5.4.2.11). Catalysed by 2,3-bisphosphoglycerate-dependent phosphoglycerate mutase: gpmA (I6G47_15215); 2,3-bisphosphoglycerate-dependent phosphoglycerate mutase: I6G47_18350.
5) 2-Phospho-D-glycerate <=> Phosphoenolpyruvate. 2-Phospho-D-glycerate <=> Phosphoenolpyruvate + H2O (R00658, EC 4.2.1.11). Catalysed by enolase 1/2/3: eno (I6G47_06880), eno (I6G47_30490).
6) Phosphoenolpyruvate => Pyruvate. ATP + Pyruvate <=> ADP + Phosphoenolpyruvate (R00200, EC 2.7.1.40). Catalysed by pyruvate kinase: pyk (I6G47_19995).

## Methylcitrate cycle (module M00982, complete in this genome)
1) Oxaloacetate + Propanoyl-CoA <=> 2-Methylcitrate. 2-Methylcitrate + CoA <=> Propanoyl-CoA + Oxaloacetate + H2O (R00931, EC 2.3.3.5). Catalysed by 2-methylcitrate synthase: prpC.
2) 2-Methylcitrate => 2-Methyl-trans-aconitate. 2-Methylcitrate <=> 2-Methyl-trans-aconitate + H2O (R11263, EC 4.2.1.117). Catalysed by 2-methylcitrate dehydratase (2-methyl-trans-aconitate forming): acnD (I6G47_26360).
3) 2-Methyl-trans-aconitate <=> (Z)-But-2-ene-1,2,3-tricarboxylate (R11264, EC 5.3.3.-). Catalysed by 2-methylaconitate isomerase: prpF (I6G47_06140).
4) (Z)-But-2-ene-1,2,3-tricarboxylate <=> (2S,3R)-3-Hydroxybutane-1,2,3-tricarboxylate. (2S,3R)-3-Hydroxybutane-1,2,3-tricarboxylate <=> (Z)-But-2-ene-1,2,3-tricarboxylate + H2O (R04425, EC 4.2.1.99). Catalysed by aconitate hydratase 2 / 2-methylisocitrate dehydratase: acnB; aconitate hydratase A / 2-methylisocitrate dehydratase: I6G47_12015.
5) (2S,3R)-3-Hydroxybutane-1,2,3-tricarboxylate <=> Succinate. (2S,3R)-3-Hydroxybutane-1,2,3-tricarboxylate <=> Pyruvate + Succinate (R00409, EC 4.1.3.30). Catalysed by isocitrate/methylisocitrate lyase: aceA (I6G47_01355).
6) Succinate <=> Fumarate. Reaction R02164 (I6G47_12080, I6G47_12085, sdhC, sdhD), as in step 8 of module M00009.
7) Fumarate <=> (S)-Malate. Reaction R01082 (I6G47_10535, fumC, I6G47_17475), as in step 9 of module M00009.
8) (S)-Malate <=> Oxaloacetate. Reaction R00342 (I6G47_12060), as in step 10 of module M00009.

## Pentose phosphate pathway, non-oxidative phase, fructose-6P => ribose-5P (module M00007, complete in this genome)
1) D-Fructose 6-phosphate + D-Glyceraldehyde 3-phosphate <=> D-Erythrose 4-phosphate + D-Xylulose 5-phosphate (R01067, EC 2.2.1.1). Catalysed by transketolase: tkt (I6G47_19955), I6G47_21030, I6G47_21035.
2) D-Erythrose 4-phosphate + D-Fructose 6-phosphate <=> Sedoheptulose 7-phosphate + D-Glyceraldehyde 3-phosphate. Sedoheptulose 7-phosphate + D-Glyceraldehyde 3-phosphate <=> D-Erythrose 4-phosphate + D-Fructose 6-phosphate (R08575, EC 2.2.1.2). Catalysed by transaldolase: tal (I6G47_27235).
3) Sedoheptulose 7-phosphate + D-Glyceraldehyde 3-phosphate <=> D-Ribose 5-phosphate + D-Xylulose 5-phosphate (R01641, EC 2.2.1.1). Catalysed by transketolase: tkt, I6G47_21030, I6G47_21035.
4) D-Xylulose 5-phosphate <=> D-Ribulose 5-phosphate. D-Ribulose 5-phosphate <=> D-Xylulose 5-phosphate (R01529, EC 5.1.3.1). Catalysed by ribulose-phosphate 3-epimerase: rpe (I6G47_21060).
5) D-Ribulose 5-phosphate <=> D-Ribose 5-phosphate. D-Ribose 5-phosphate <=> D-Ribulose 5-phosphate (R01056, EC 5.3.1.6). Catalysed by ribose 5-phosphate isomerase A: rpiA (I6G47_04215); ribose 5-phosphate isomerase B: rpiB (I6G47_01535).

## Glyoxylate cycle (module M00012, complete in this genome)
1) Acetyl-CoA + Oxaloacetate <=> Citrate. Reaction R00351 (I6G47_12095, I6G47_20650, I6G47_31535, prpC), as in step 1 of module M00009.
2) Citrate => cis-Aconitate. Reaction R01325 (I6G47_12015, acnB), as in step 2 of module M00009.
3) cis-Aconitate => Isocitrate. Reaction R01900 (I6G47_12015, acnB), as in step 2 of module M00009.
4) Isocitrate => Glyoxylate. Isocitrate <=> Succinate + Glyoxylate (R00479, EC 4.1.3.1). Catalysed by isocitrate/methylisocitrate lyase: aceA.
5) Acetyl-CoA + Glyoxylate <=> (S)-Malate. (S)-Malate + CoA <=> Acetyl-CoA + H2O + Glyoxylate (R00472, EC 2.3.3.9). Catalysed by malate synthase: I6G47_21340.
6) (S)-Malate <=> Oxaloacetate. Reaction R00342 (I6G47_12060), as in step 10 of module M00009.

## Glycine cleavage system (module M00621, complete in this genome)
1) Glycine + Lipoylprotein <=> [Protein]-S8-aminomethyldihydrolipoyllysine + CO2 (R03425, EC 1.4.4.2). Catalysed by glycine cleavage system P protein (glycine dehydrogenase): gcvP (I6G47_02645).
2) [Protein]-S8-aminomethyldihydrolipoyllysine + Tetrahydrofolate <=> Dihydrolipoylprotein + 5,10-Methylenetetrahydrofolate + Ammonia (R04125, EC 2.1.2.10). Catalysed by glycine cleavage system T protein (aminomethyltransferase): gcvT (I6G47_02655).
3) Dihydrolipoylprotein => Lipoylprotein. Dihydrolipoylprotein + NAD+ <=> Lipoylprotein + NADH + H+ (R03815, EC 1.8.1.4). Catalysed by dihydrolipoyl dehydrogenase: I6G47_04040, lpdA.
4) From the substrate of step 2: Glycine + Tetrahydrofolate => Ammonia + 5,10-Methylenetetrahydrofolate. Glycine + Tetrahydrofolate + NAD+ <=> 5,10-Methylenetetrahydrofolate + Ammonia + CO2 + NADH + H+ (R01221, EC 1.4.1.27). Catalysed by glycine cleavage system P protein (glycine dehydrogenase): gcvP; dihydrolipoyl dehydrogenase: I6G47_04040, lpdA; glycine cleavage system T protein (aminomethyltransferase): gcvT; glycine cleavage system H protein: gcvH (I6G47_02650).

## Serine biosynthesis, glycerate-3P => serine (module M00020, complete in this genome)
1) 3-Phospho-D-glycerate => 3-Phosphonooxypyruvate. 3-Phospho-D-glycerate + NAD+ <=> 3-Phosphonooxypyruvate + NADH + H+ (R01513, EC 1.1.1.95). Catalysed by D-3-phosphoglycerate dehydrogenase / 2-oxoglutarate reductase: I6G47_02985, I6G47_06285, serA (I6G47_24055), I6G47_26640.
2) 3-Phosphonooxypyruvate => O-Phospho-L-serine. O-Phospho-L-serine + 2-Oxoglutarate <=> 3-Phosphonooxypyruvate + L-Glutamate (R04173, EC 2.6.1.52). Catalysed by phosphoserine aminotransferase: serC (I6G47_00640).
3) O-Phospho-L-serine => L-Serine. O-Phospho-L-serine + H2O <=> L-Serine + Orthophosphate (R00582, EC 3.1.3.3). Catalysed by phosphoserine phosphatase: serB (I6G47_09945).

## Cysteine biosynthesis, serine => cysteine (module M00021, complete in this genome)
1) L-Serine => O-Acetyl-L-serine. L-Serine + Acetyl-CoA <=> O-Acetyl-L-serine + CoA (R00586, EC 2.3.1.30). Catalysed by serine O-acetyltransferase: cysE (I6G47_12670), I6G47_26680.
2) O-Acetyl-L-serine + Hydrogen sulfide => L-Cysteine. O-Acetyl-L-serine + Hydrogen sulfide <=> L-Cysteine + Acetate (R00897, EC 2.5.1.47). Catalysed by cysteine synthase: cysK (I6G47_17440), I6G47_30235.

## Phosphate acetyltransferase-acetate kinase pathway, acetyl-CoA => acetate (module M00579, complete in this genome)
1) Acetyl-CoA <=> Acetyl phosphate. Acetyl-CoA + Orthophosphate <=> CoA + Acetyl phosphate (R00230, EC 2.3.1.8). Catalysed by phosphate acetyltransferase: I6G47_14650, I6G47_20890.
2) Acetyl phosphate <=> Acetate. ATP + Acetate <=> ADP + Acetyl phosphate (R00315, EC 2.7.2.1). Catalysed by acetate kinase: I6G47_20895.

## Reductive pentose phosphate cycle (Calvin cycle) (module M00165, partly present)
1) CO2 + D-Ribulose 1,5-bisphosphate => 3-Phospho-D-glycerate. Reaction R00024. No gene is listed for this step.
2) 3-Phospho-D-glycerate <=> 3-Phospho-D-glyceroyl phosphate. Reaction R01512 (I6G47_20490), as in step 3 of module M00002.
3) 3-Phospho-D-glyceroyl phosphate <=> D-Glyceraldehyde 3-phosphate. Reaction R01061 (gap), as in step 2 of module M00002.
4) D-Glyceraldehyde 3-phosphate <=> Glycerone phosphate. Reaction R01015 (I6G47_30110), as in step 1 of module M00002.
5) D-Glyceraldehyde 3-phosphate + Glycerone phosphate <=> D-Fructose 1,6-bisphosphate. D-Fructose 1,6-bisphosphate <=> Glycerone phosphate + D-Glyceraldehyde 3-phosphate (R01068, EC 4.1.2.13). Catalysed by fructose-bisphosphate aldolase, class II: I6G47_19970; fructose-bisphosphate aldolase, class I: I6G47_30290.
6) D-Fructose 1,6-bisphosphate => D-Fructose 6-phosphate. D-Fructose 1,6-bisphosphate + H2O <=> D-Fructose 6-phosphate + Orthophosphate (R00762, EC 3.1.3.11). Catalysed by fructose-1,6-bisphosphatase I: I6G47_07370.
7) D-Fructose 6-phosphate + D-Glyceraldehyde 3-phosphate <=> D-Erythrose 4-phosphate + D-Xylulose 5-phosphate. Reaction R01067 (tkt, I6G47_21030, I6G47_21035), as in step 1 of module M00007.
8) D-Erythrose 4-phosphate + Glycerone phosphate => Sedoheptulose 1,7-bisphosphate. Sedoheptulose 1,7-bisphosphate <=> Glycerone phosphate + D-Erythrose 4-phosphate (R01829, EC 4.1.2.13). Catalysed by fructose-bisphosphate aldolase, class II: I6G47_19970; fructose-bisphosphate aldolase, class I: I6G47_30290.
9) From the product of step 7: D-Erythrose 4-phosphate + D-Fructose 6-phosphate <=> Sedoheptulose 7-phosphate + D-Glyceraldehyde 3-phosphate. Reaction R08575 (tal), as in step 2 of module M00007.
10) From the product of step 8: Sedoheptulose 1,7-bisphosphate => Sedoheptulose 7-phosphate. Reaction R01845. No gene is listed for this step.
11) Sedoheptulose 7-phosphate + D-Glyceraldehyde 3-phosphate <=> D-Ribose 5-phosphate + D-Xylulose 5-phosphate. Reaction R01641 (tkt, I6G47_21030, I6G47_21035), as in step 3 of module M00007.
12) D-Ribose 5-phosphate <=> D-Ribulose 5-phosphate. Reaction R01056 (rpiA, rpiB), as in step 5 of module M00007.
13) From the product of step 11: D-Xylulose 5-phosphate <=> D-Ribulose 5-phosphate. Reaction R01529 (rpe), as in step 4 of module M00007.
14) D-Ribulose 5-phosphate => D-Ribulose 1,5-bisphosphate. Reaction R01523. No gene is listed for this step.

## Glycolysis (Embden-Meyerhof pathway), glucose => pyruvate (module M00001, partly present)
1) alpha-D-Glucose => alpha-D-Glucose 6-phosphate. Reaction R01786 or R02189 or R09085. No gene is listed for this step.
2) alpha-D-Glucose 6-phosphate <=> D-Fructose 6-phosphate (R13199, EC 5.3.1.9). Catalysed by glucose-6-phosphate isomerase: pgi (I6G47_27240), pgi (I6G47_27760).
3) D-Fructose 6-phosphate => D-Fructose 1,6-bisphosphate. ATP + D-Fructose 6-phosphate <=> ADP + D-Fructose 1,6-bisphosphate (R00756, EC 2.7.1.11). Catalysed by ATP-dependent phosphofructokinase / diphosphate-dependent phosphofructokinase: I6G47_29745.
4) D-Fructose 1,6-bisphosphate <=> Glycerone phosphate + D-Glyceraldehyde 3-phosphate. Reaction R01068 (I6G47_19970, I6G47_30290), as in step 5 of module M00165.
5) Glycerone phosphate <=> D-Glyceraldehyde 3-phosphate. Reaction R01015 (I6G47_30110), as in step 1 of module M00002.
6) D-Glyceraldehyde 3-phosphate <=> 3-Phospho-D-glyceroyl phosphate. Reaction R01061 (gap), as in step 2 of module M00002.
7) 3-Phospho-D-glyceroyl phosphate <=> 3-Phospho-D-glycerate. Reaction R01512 (I6G47_20490), as in step 3 of module M00002.
8) 3-Phospho-D-glycerate <=> 2-Phospho-D-glycerate. Reaction R01518 (gpmA, I6G47_18350), as in step 4 of module M00002.
9) 2-Phospho-D-glycerate <=> Phosphoenolpyruvate. Reaction R00658 (eno), as in step 5 of module M00002.
10) Phosphoenolpyruvate => Pyruvate. Reaction R00200 (pyk), as in step 6 of module M00002.

## Pentose phosphate pathway (Pentose phosphate cycle) (module M00004, partly present)
1) beta-D-Glucose 6-phosphate => D-Glucono-1,5-lactone 6-phosphate. beta-D-Glucose 6-phosphate + NADP+ <=> D-Glucono-1,5-lactone 6-phosphate + NADPH + H+ (R02736, EC 1.1.1.363, 1.1.1.49). Catalysed by glucose-6-phosphate 1-dehydrogenase: zwf (I6G47_27755). Alternatively: beta-D-Glucose 6-phosphate + NAD+ <=> D-Glucono-1,5-lactone 6-phosphate + NADH + H+ (R10907, EC 1.1.1.363). Catalysed by glucose-6-phosphate 1-dehydrogenase: zwf.
2) D-Glucono-1,5-lactone 6-phosphate => 6-Phospho-D-gluconate. Reaction R02035. No gene is listed for this step.
3) 6-Phospho-D-gluconate => D-Ribulose 5-phosphate. Reaction R01528 or R10221. No gene is listed for this step.
4) D-Ribulose 5-phosphate <=> D-Xylulose 5-phosphate. Reaction R01529 (rpe), as in step 4 of module M00007.
5) From the product of step 3: D-Ribulose 5-phosphate <=> D-Ribose 5-phosphate. Reaction R01056 (rpiA, rpiB), as in step 5 of module M00007.
6) D-Ribose 5-phosphate + D-Xylulose 5-phosphate <=> Sedoheptulose 7-phosphate + D-Glyceraldehyde 3-phosphate. Reaction R01641 (tkt, I6G47_21030, I6G47_21035), as in step 3 of module M00007.
7) Sedoheptulose 7-phosphate + D-Glyceraldehyde 3-phosphate <=> D-Erythrose 4-phosphate + D-Fructose 6-phosphate. Reaction R08575 (tal), as in step 2 of module M00007.
8) D-Erythrose 4-phosphate + D-Xylulose 5-phosphate <=> D-Fructose 6-phosphate + D-Glyceraldehyde 3-phosphate. Reaction R01067 (tkt, I6G47_21030, I6G47_21035), as in step 1 of module M00007.
9) D-Fructose 6-phosphate <=> alpha-D-Glucose 6-phosphate. Reaction R13199 (pgi), as in step 2 of module M00001.
10) alpha-D-Glucose 6-phosphate <=> beta-D-Glucose 6-phosphate (R02739, EC 5.3.1.9). Catalysed by glucose-6-phosphate isomerase: pgi.

## Formaldehyde assimilation, serine pathway (module M00346, partly present)
1) Glycine => L-Serine. 5,10-Methylenetetrahydrofolate + Glycine + H2O <=> Tetrahydrofolate + L-Serine (R00945, EC 2.1.2.1). Catalysed by glycine hydroxymethyltransferase: I6G47_05565, I6G47_05590, I6G47_31280.
2) L-Serine => Hydroxypyruvate. L-Serine + Glyoxylate <=> Hydroxypyruvate + Glycine (R00588, EC 2.6.1.45). Catalysed by alanine-glyoxylate transaminase / serine-glyoxylate transaminase / serine-pyruvate transaminase: I6G47_08105.
3) Hydroxypyruvate => D-Glycerate. Reaction R01388. No gene is listed for this step.
4) D-Glycerate => 2-Phospho-D-glycerate. D-Glycerate + ATP <=> 2-Phospho-D-glycerate + ADP (R08572, EC 2.7.1.165). Catalysed by glycerate 2-kinase: I6G47_13955.
5) 2-Phospho-D-glycerate <=> Phosphoenolpyruvate. Reaction R00658 (eno), as in step 5 of module M00002.
6) Phosphoenolpyruvate => Oxaloacetate. Orthophosphate + Oxaloacetate <=> H2O + Phosphoenolpyruvate + CO2 (R00345, EC 4.1.1.31). Catalysed by phosphoenolpyruvate carboxylase: ppc (I6G47_13040).
7) Oxaloacetate <=> (S)-Malate. Reaction R00342 (I6G47_12060), as in step 10 of module M00009.
8) (S)-Malate => L-Malyl-CoA. Reaction R01256. No gene is listed for this step.
9) L-Malyl-CoA <=> Glyoxylate. Reaction R00473. No gene is listed for this step.
10) Glyoxylate => Glycine. Reaction R00588 (I6G47_08105), as in step 2 of module M00346.

## Photorespiration (module M00532, partly present)
1) D-Ribulose 1,5-bisphosphate => 2-Phosphoglycolate + 3-Phospho-D-glycerate. Reaction R03140. No gene is listed for this step.
2) 2-Phosphoglycolate => Glycolate. Reaction R01334. No gene is listed for this step.
3) Glycolate + Oxygen => Glyoxylate + Hydrogen peroxide. Reaction R00475. No gene is listed for this step.
4) Hydrogen peroxide => Oxygen. 2 Hydrogen peroxide <=> Oxygen + 2 H2O (R00009, EC 1.11.1.6). Catalysed by catalase: I6G47_02570, I6G47_03025, I6G47_23220.
5) From the product of step 3: Glyoxylate + L-Glutamate => 2-Oxoglutarate + Glycine. Glycine + 2-Oxoglutarate <=> Glyoxylate + L-Glutamate (R00372, EC 2.6.1.44). Catalysed by alanine-glyoxylate transaminase / serine-glyoxylate transaminase / serine-pyruvate transaminase: I6G47_08105.
- Alternative to step 5: Glyoxylate => Glycine. L-Alanine + Glyoxylate <=> Pyruvate + Glycine (R00369, EC 2.6.1.44). Catalysed by alanine-glyoxylate transaminase / serine-glyoxylate transaminase / serine-pyruvate transaminase: I6G47_08105.
6) Glycine => L-Serine. Reaction R00945 (I6G47_05565, I6G47_05590, I6G47_31280), as in step 1 of module M00346.
7) L-Serine + Glyoxylate => Hydroxypyruvate + Glycine. Reaction R00588 (I6G47_08105), as in step 2 of module M00346.
8) Hydroxypyruvate => D-Glycerate. Reaction R01388 or R01392. No gene is listed for this step.
9) D-Glycerate => 3-Phospho-D-glycerate. Reaction R01514. No gene is listed for this step.
10) From the product of step 7: Glycine => Ammonia. Reaction R01221 (gcvP, I6G47_04040, lpdA, gcvT, gcvH), as in step 4 of module M00621.

## Entner-Doudoroff pathway, glucose-6P => glyceraldehyde-3P + pyruvate (module M00008, partly present)
1) beta-D-Glucose 6-phosphate => D-Glucono-1,5-lactone 6-phosphate. Reaction R02736 (zwf), as in step 1 of module M00004.
2) D-Glucono-1,5-lactone 6-phosphate => 6-Phospho-D-gluconate. Reaction R02035. No gene is listed for this step.
3) 6-Phospho-D-gluconate => 2-Dehydro-3-deoxy-6-phospho-D-gluconate. 6-Phospho-D-gluconate <=> 2-Dehydro-3-deoxy-6-phospho-D-gluconate + H2O (R02036, EC 4.2.1.12). Catalysed by phosphogluconate dehydratase: I6G47_05350.
4) 2-Dehydro-3-deoxy-6-phospho-D-gluconate <=> D-Glyceraldehyde 3-phosphate + Pyruvate (R05605, EC 4.1.2.14). Catalysed by 2-dehydro-3-deoxyphosphogluconate aldolase / (4S)-4-hydroxy-2-oxoglutarate aldolase: I6G47_05345.

## Propanoyl-CoA metabolism, propanoyl-CoA => succinyl-CoA (module M00741, partly present)
1) Propanoyl-CoA => (S)-Methylmalonyl-CoA. ATP + Propanoyl-CoA + HCO3- <=> ADP + Orthophosphate + (S)-Methylmalonyl-CoA (R01859, EC 6.4.1.3). Catalysed by propionyl-CoA carboxylase alpha subunit: I6G47_05380; propionyl-CoA carboxylase beta subunit: I6G47_05385; acetyl-CoA/propionyl-CoA/long-chain acyl-CoA carboxylase, biotin carboxylase, biotin carboxyl carrier protein: I6G47_26975.
2) (S)-Methylmalonyl-CoA => (R)-Methylmalonyl-CoA. Reaction R02765. No gene is listed for this step.
3) (R)-Methylmalonyl-CoA <=> Succinyl-CoA (R00833, EC 5.4.99.2). Catalysed by methylmalonyl-CoA mutase: scpA (I6G47_05395).

## Further reactions
- Acetyl-CoA => Malonyl-CoA. ATP + Acetyl-CoA + HCO3- <=> ADP + Orthophosphate + Malonyl-CoA (R00742, EC 6.4.1.2). Catalysed by acetyl-CoA carboxylase, biotin carboxylase subunit: accC (I6G47_17175), I6G47_19160; acetyl-CoA carboxylase carboxyl transferase subunit alpha: I6G47_11665; acetyl-CoA carboxylase carboxyl transferase subunit beta: I6G47_29795; acetyl-CoA carboxylase biotin carboxyl carrier protein: I6G47_17180; acetyl-CoA/propionyl-CoA/long-chain acyl-CoA carboxylase, biotin carboxylase, biotin carboxyl carrier protein: I6G47_26975.
- 3-Methylfumaryl-CoA => (3S)-Citramalyl-CoA. 3-Methylfumaryl-CoA + H2O <=> (3S)-Citramalyl-CoA (R09282, EC 4.2.1.153). Catalysed by 3-methylfumaryl-CoA hydratase: I6G47_22705.
- Crotonoyl-CoA <=> (S)-3-Hydroxybutanoyl-CoA. (S)-3-Hydroxybutanoyl-CoA <=> Crotonoyl-CoA + H2O (R03026, EC 4.2.1.150). Catalysed by short-chain-enoyl-CoA hydratase: I6G47_02770, I6G47_05325, I6G47_20635.
- (S)-3-Hydroxybutanoyl-CoA <=> Acetoacetyl-CoA. (S)-3-Hydroxybutanoyl-CoA + NAD+ <=> Acetoacetyl-CoA + NADH + H+ (R01975, EC 1.1.1.35). Catalysed by 3-hydroxyacyl-CoA dehydrogenase: I6G47_07060, I6G47_17585, I6G47_17845.
- Acetoacetyl-CoA <=> Acetyl-CoA. 2 Acetyl-CoA <=> CoA + Acetoacetyl-CoA (R00238, EC 2.3.1.16, 2.3.1.9). Catalysed by acetyl-CoA C-acetyltransferase: I6G47_00065, I6G47_01435, I6G47_06075, I6G47_07055, I6G47_10175, I6G47_17580, I6G47_21835, I6G47_22680, I6G47_25660.
- Pyruvate => Phosphoenolpyruvate. ATP + Pyruvate + H2O <=> AMP + Phosphoenolpyruvate + Orthophosphate (R00199, EC 2.7.9.2). Catalysed by pyruvate, water dikinase: ppsA (I6G47_30715).
- Acetoacetyl-CoA <=> (R)-3-Hydroxybutanoyl-CoA. (R)-3-Hydroxybutanoyl-CoA + NADP+ <=> Acetoacetyl-CoA + NADPH + H+ (R01977, EC 1.1.1.36). Catalysed by acetoacetyl-CoA reductase: phbB (I6G47_06070).
- Acetate => Acetyl-CoA. ATP + Acetate + CoA <=> AMP + Diphosphate + Acetyl-CoA (R00235, EC 6.2.1.1). Catalysed by acetyl-CoA synthetase: acs (I6G47_10465).
- 10-Formyltetrahydrofolate => 5,10-Methenyltetrahydrofolate. 5,10-Methenyltetrahydrofolate + H2O <=> 10-Formyltetrahydrofolate + H+ (R01655, EC 3.5.4.9). Catalysed by methylenetetrahydrofolate dehydrogenase (NADP+) / methenyltetrahydrofolate cyclohydrolase: folD (I6G47_04235).
- 5,10-Methenyltetrahydrofolate => 5,10-Methylenetetrahydrofolate. 5,10-Methylenetetrahydrofolate + NADP+ <=> 5,10-Methenyltetrahydrofolate + NADPH (R01220, EC 1.5.1.5). Catalysed by methylenetetrahydrofolate dehydrogenase (NADP+) / methenyltetrahydrofolate cyclohydrolase: folD.
- 5,10-Methylenetetrahydrofolate => 5-Methyltetrahydrofolate. 5-Methyltetrahydrofolate + NAD+ <=> 5,10-Methylenetetrahydrofolate + NADH + H+ (R07168, EC 1.5.1.54). Catalysed by methylenetetrahydrofolate reductase (NADH): metF (I6G47_26000).
- Propanoyl-CoA => Propenoyl-CoA. Electron-transferring flavoprotein + Propanoyl-CoA <=> Reduced electron-transferring flavoprotein + Propenoyl-CoA (R04432, EC 1.3.8.1). Catalysed by butyryl-CoA dehydrogenase: I6G47_22415, I6G47_25675.
- 3-Oxopropanoate => Acetyl-CoA. 3-Oxopropanoate + CoA + NAD+ <=> Acetyl-CoA + CO2 + NADH + H+ (R00705, EC 1.2.1.18, 1.2.1.27). Catalysed by malonate-semialdehyde dehydrogenase (acetylating) / methylmalonate-semialdehyde dehydrogenase: I6G47_05650, I6G47_19725.
- 3-Oxopropanoate => Acetyl-CoA. 3-Oxopropanoate + CoA + NADP+ <=> Acetyl-CoA + CO2 + NADPH + H+ (R00706, EC 1.2.1.18). Catalysed by malonate-semialdehyde dehydrogenase (acetylating) / methylmalonate-semialdehyde dehydrogenase: I6G47_05650, I6G47_19725.
- (S)-Malate <=> Pyruvate + CO2. (S)-Malate + NADP+ <=> Pyruvate + CO2 + NADPH + H+ (R00216, EC 1.1.1.40). Catalysed by malate dehydrogenase (oxaloacetate-decarboxylating)(NADP+): I6G47_14000, I6G47_21595.
- D-Ribose 5-phosphate <=> 5-Phospho-alpha-D-ribose 1-diphosphate. ATP + D-Ribose 5-phosphate <=> AMP + 5-Phospho-alpha-D-ribose 1-diphosphate (R01049, EC 2.7.6.1). Catalysed by ribose-phosphate pyrophosphokinase: I6G47_28565.
- 2-Oxoglutarate <=> L-Glutamate. L-Glutamate + NADP+ + H2O <=> 2-Oxoglutarate + Ammonia + NADPH + H+ (R00248, EC 1.4.1.3). Catalysed by glutamate dehydrogenase (NAD(P)+): I6G47_22765.
- Pyruvate => Acetyl-CoA. Pyruvate + CoA + NAD+ <=> Acetyl-CoA + CO2 + NADH + H+ (R00209, EC 1.2.1.104). Catalysed by pyruvate dehydrogenase E1 component: aceE (I6G47_04250), mdeB (I6G47_11720); dihydrolipoyl dehydrogenase: I6G47_04040, lpdA; pyruvate dehydrogenase E2 component (dihydrolipoyllysine-residue acetyltransferase): aceF (I6G47_04255).
- Succinate semialdehyde <=> 4-Hydroxybutanoic acid. 4-Hydroxybutanoic acid + NAD+ <=> Succinate semialdehyde + NADH + H+ (R01644, EC 1.1.1.61). Catalysed by 4-hydroxybutyrate dehydrogenase: I6G47_06755.
- Butanoyl-CoA => Crotonoyl-CoA. Butanoyl-CoA + FAD <=> FADH2 + Crotonoyl-CoA (R01175, EC 1.3.8.1). Catalysed by butyryl-CoA dehydrogenase: I6G47_22415, I6G47_25675.
- (S)-3-Hydroxybutanoyl-CoA <=> Acetoacetyl-CoA. (S)-3-Hydroxybutanoyl-CoA + NADP+ <=> Acetoacetyl-CoA + NADPH + H+ (R01976, EC 1.1.1.157). Catalysed by 3-hydroxybutyryl-CoA dehydrogenase: I6G47_07260, I6G47_18550, I6G47_25765.
- 2-Oxoglutarate => Succinyl-CoA. 2-Oxoglutarate + CoA + NAD+ <=> Succinyl-CoA + CO2 + NADH + H+ (R08549, EC 1.2.1.105). Catalysed by 2-oxoglutarate dehydrogenase E1 component: I6G47_06525; dihydrolipoyl dehydrogenase: I6G47_04040, lpdA; 2-oxoglutarate dehydrogenase E2 component (dihydrolipoamide succinyltransferase): odhB.
- alpha-D-Glucose 6-phosphate <=> beta-D-Fructose 6-phosphate (R02740, EC 5.3.1.9). Catalysed by glucose-6-phosphate isomerase: pgi.
- L-Serine => Ammonia + Pyruvate. L-Serine <=> Pyruvate + Ammonia (R00220, EC 4.3.1.17, 4.3.1.19). Catalysed by threonine dehydratase: I6G47_22280, ilvA (I6G47_27190); L-serine/L-threonine ammonia-lyase: I6G47_06145.
- Formate => CO2. Formate + NAD+ <=> H+ + CO2 + NADH (R00519, EC 1.17.1.9). Catalysed by formate dehydrogenase major subunit: fdnG (I6G47_06535), fdhF (I6G47_14985); formate dehydrogenase iron-sulfur subunit: fdxH (I6G47_06540), I6G47_14990; formate dehydrogenase subunit delta: I6G47_14980; formate dehydrogenase subunit gamma: I6G47_06545.
- D-Gluconic acid => 6-Phospho-D-gluconate. ATP + D-Gluconic acid <=> ADP + 6-Phospho-D-gluconate (R01737, EC 2.7.1.12). Catalysed by gluconokinase: I6G47_05370.
- Formaldehyde => Formate. S-Formylglutathione + H2O <=> Formate + Glutathione (R00527, EC 3.1.2.12). Catalysed by S-formylglutathione hydrolase: fghA (I6G47_12125).
- Formaldehyde => Formate. S-(Hydroxymethyl)glutathione + NAD+ <=> S-Formylglutathione + NADH + H+ (R06983, EC 1.1.1.284). Catalysed by S-(hydroxymethyl)glutathione dehydrogenase / alcohol dehydrogenase: I6G47_12120.
- Formamide => Formate + Ammonia. Formamide + H2O <=> Formate + Ammonia (R00524, EC 3.5.1.49). Catalysed by formamidase: I6G47_22600, I6G47_22835, I6G47_26165.
- D-Glucono-1,5-lactone => D-Gluconic acid. D-Glucono-1,5-lactone + H2O <=> D-Gluconic acid (R01519, EC 3.1.1.17). Catalysed by gluconolactonase: I6G47_03005, I6G47_12805.

## Modules complete in this genome
- Serine biosynthesis, glycerate-3P => serine (M00020)
- Cysteine biosynthesis, serine => cysteine (M00021)
- Citrate cycle, first carbon oxidation, oxaloacetate => 2-oxoglutarate (M00010)
- Citrate cycle, second carbon oxidation, 2-oxoglutarate => oxaloacetate (M00011)
- Glyoxylate cycle (M00012)
- Glycolysis, core module involving three-carbon compounds (M00002)
- PRPP biosynthesis, ribose-5P => PRPP (M00005)
- Pentose phosphate pathway, non-oxidative phase, fructose-6P => ribose-5P (M00007)
- Citrate cycle (TCA cycle, Krebs cycle) (M00009)
- Glycine cleavage system (M00621)
- Phosphate acetyltransferase-acetate kinase pathway, acetyl-CoA => acetate (M00579)
- CAM (Crassulacean acid metabolism), dark (M00168)
- Pyruvate oxidation, pyruvate => acetyl-CoA (M00307)
- Methylcitrate cycle (M00982)
